SRR9220310.asm1 (Gibbons-Lab/2021_microbiome_course_data): Fatty acid synthesis
Organism: an organism or community that the file does not name
4 reactions and 5 genes.
The model file names no subsystems; reactions are grouped by the subsystem or pathway that their identifiers have in BiGG, VMH, KEGG or MetaCyc, so a group may be only a fragment of its pathway.

reaction | equation | compartment | EC | gene rule | PMID
Fatty acid biosynthesis (n-C14:1) | Dodecanoyl-ACP (n-C12:0ACP) + 2 H+ + Malonyl-[acyl-carrier protein] + NADPH => Acyl carrier protein + CO2 + H2O + NADP+ + Cis-tetradec-7-enoyl-[acyl-carrier protein] (n-C14:1) | cytosol | - | (k141_80_37 and k141_80_39) or (k141_80_37 and k141_80_39 and k141_80_40) | -
B-ketoacyl synthetase (octadecanoate) | Acetyl-CoA + 23 H+ + 8 Malonyl CoA + 16 NADPH => 8 CO2 + 9 CoA + 7 H2O + 16 NADP+ + Octadecanoate (n-C18:0) | cytosol | 2.3.1.41 | (k141_1_1 and k141_80_39 and k141_80_40 and k141_80_41) or (k141_1_1 and k141_80_37 and k141_80_39 and k141_80_40 and k141_80_41) | -
B-ketoacyl synthetase (n-C18:1) | Acetyl-CoA + 22 H+ + 8 Malonyl CoA + 15 NADPH => 8 CO2 + 9 CoA + 7 H2O + 15 NADP+ + Octadecenoate (n-C18:1) | cytosol | - | (k141_1_1 and k141_80_39 and k141_80_40 and k141_80_41) or (k141_1_1 and k141_80_37 and k141_80_39 and k141_80_40 and k141_80_41) | -
B-ketoacyl synthetase (n-C16:1) | Acetyl-CoA + 19 H+ + 7 Malonyl CoA + 13 NADPH => 7 CO2 + 8 CoA + 6 H2O + Hexadecenoate (n-C16:1) + 13 NADP+ | cytosol | - | (k141_1_1 and k141_80_39 and k141_80_40 and k141_80_41) or (k141_1_1 and k141_80_37 and k141_80_39 and k141_80_40 and k141_80_41) | -

Genes: k141_80_37, k141_80_39, k141_80_40, k141_1_1, k141_80_41